Glycerophospholipid metabolism in an organism or community that the file does not name
Subsystem of 1167 (emmaatlls/git_repository_emma), a genome-scale metabolic model of an organism or community that the file does not name. It holds 53 reactions and 15 genes.
The model file names no subsystems; reactions are grouped by the subsystem or pathway that their identifiers have in BiGG, VMH, KEGG or MetaCyc, so a group may be only a fragment of its pathway.

- 2-Acyl-sn-glycero-3-phosphoglycerol (n-C12:0) + ATP + Dodecanoate (n-C12:0) => AMP + Phosphatidylglycerol (didodecanoyl, n-C12:0) + Diphosphate in the cytosol. 2-acyl-glycerophospho-glycerol acyltransferase (n-C12:0), no gene assigned. MetaNetX MNXR94771.
- 2-Acyl-sn-glycero-3-phosphoglycerol (n-C14:0) + ATP + Tetradecanoate (n-C14:0) => AMP + Phosphatidylglycerol (ditetradecanoyl, n-C14:0) + Diphosphate in the cytosol. 2-acyl-glycerophospho-glycerol acyltransferase (n-C14:0), no gene assigned. MetaNetX MNXR94772.
- 2-Acyl-sn-glycero-3-phosphoglycerol (n-C14:1) + ATP + Tetradecenoate (n-C14:1) => AMP + Phosphatidylglycerol (ditetradec-7-enoyl, n-C14:1) + Diphosphate in the cytosol. 2-acyl-glycerophospho-glycerol acyltransferase (n-C14:1), no gene assigned. MetaNetX MNXR94773.
- 2-Acyl-sn-glycero-3-phosphoglycerol (n-C18:0) + ATP + Octadecanoate (n-C18:0) => AMP + Phosphatidylglycerol (dioctadecanoyl, n-C18:0) + Diphosphate in the cytosol. 2-acyl-glycerophospho-glycerol acyltransferase (n-C18:0), no gene assigned. MetaNetX MNXR94776.
- H+ + Palmitoyl-ACP (n-C16:0ACP) + Phosphate => Acyl carrier protein + Hexadecanoyl-phosphate (n-C16:0) in the cytosol. Acyl-(acyl carrier protein):phosphate acyltransferase (C16:0), encoded by BDLOJB_02632. MetaNetX MNXR95398.
- Glycerol 3-phosphate + Hexadecanoyl-phosphate (n-C16:0) => 1-hexadecanoyl-sn-glycerol 3-phosphate + H+ + Phosphate in the cytosol. Acyl-phosphate:glycerol-3-phosphate acyltransferase (C16:0), no gene assigned. MetaNetX MNXR95872.
- 1-hexadecanoyl-sn-glycerol 3-phosphate + Palmitoyl-ACP (n-C16:0ACP) => Acyl carrier protein + 1,2-dihexadecanoyl-sn-glycerol 3-phosphate in the cytosol. 1-hexadecanoyl-sn-glycerol 3-phosphate O-acyltransferase (n-C16:0) (EC 2.3.1.51), encoded by BDLOJB_02451 or BDLOJB_02479 or BDLOJB_02563. MetaNetX MNXR95561.
- CTP + H+ + 1,2-dihexadecanoyl-sn-glycerol 3-phosphate => CDP-1,2-dihexadecanoylglycerol + Diphosphate in the cytosol. CDP-diacylglycerol synthetase (n-C16:0) (EC 2.7.7.41), encoded by BDLOJB_04064 or BDLOJB_04309. MetaNetX MNXR97157.
- CDP-1,2-dihexadecanoylglycerol + Glycerol 3-phosphate => CMP + H+ + Phosphatidylglycerophosphate (dihexadecanoyl, n-C16:0) in the cytosol. Phosphatidylglycerol synthase (n-C16:0) (EC 2.7.8.5), no gene assigned. MetaNetX MNXR102592.
- H2O + Phosphatidylglycerophosphate (dihexadecanoyl, n-C16:0) => Phosphatidylglycerol (dihexadecanoyl, n-C16:0) + Phosphate in the cytosol. Phosphatidylglycerol phosphate phosphatase (n-C16:0) (EC 3.1.3.27), encoded by BDLOJB_03301. MetaNetX MNXR102563.
- CDP-1,2-dihexadecanoylglycerol + L-Serine => CMP + H+ + Phosphatidylserine (dihexadecanoyl, n-C16:0) in the cytosol. Phosphatidylserine syntase (n-C16:0) (EC 2.7.8.8), encoded by BDLOJB_01754. MetaNetX MNXR103269.
- H+ + Phosphatidylserine (dihexadecanoyl, n-C16:0) => CO2 + Phosphatidylethanolamine (dihexadecanoyl, n-C16:0) in the cytosol. Phosphatidylserine decarboxylase (n-C16:0) (EC 4.1.1.65), encoded by BDLOJB_04308. MetaNetX MNXR103232.
- H+ + Cis-octadec-11-enoyl-[acyl-carrier protein] (n-C18:1) + Phosphate => Acyl carrier protein + Octadecanoyl-phosphate (n-C18:1) in the cytosol. Acyl-(acyl carrier protein):phosphate acyltransferase (C18:1), encoded by BDLOJB_02632. MetaNetX MNXR95401.
- Glycerol 3-phosphate + Octadecanoyl-phosphate (n-C18:1) => 1-octadec-11-enoyl-sn-glycerol 3-phosphate + H+ + Phosphate in the cytosol. Acyl-phosphate:glycerol-3-phosphate acyltransferase (C18:1), no gene assigned. MetaNetX MNXR95875.
- 1-octadec-11-enoyl-sn-glycerol 3-phosphate + Cis-octadec-11-enoyl-[acyl-carrier protein] (n-C18:1) => Acyl carrier protein + 1,2-dioctadec-11-enoyl-sn-glycerol 3-phosphate in the cytosol. 1-octadec-7-enoyl-sn-glycerol 3-phosphate O-acyltransferase (n-C18:1) (EC 2.3.1.51), encoded by BDLOJB_02451 or BDLOJB_02479 or BDLOJB_02563. MetaNetX MNXR95567.
- CTP + H+ + 1,2-dioctadec-11-enoyl-sn-glycerol 3-phosphate => CDP-1,2-dioctadec-11-enoylglycerol + Diphosphate in the cytosol. CDP-diacylglycerol synthetase (n-C18:1) (EC 2.7.7.41), encoded by BDLOJB_04064 or BDLOJB_04309. MetaNetX MNXR97161.
- CDP-1,2-dioctadec-11-enoylglycerol + L-Serine => CMP + H+ + Phosphatidylserine (dioctadec-11-enoyl, n-C18:1) in the cytosol. Phosphatidylserine syntase (n-C18:1) (EC 2.7.8.8), encoded by BDLOJB_01754. MetaNetX MNXR103272.
- H+ + Phosphatidylserine (dioctadec-11-enoyl, n-C18:1) => CO2 + Phosphatidylethanolamine (dioctadec-11-enoyl, n-C18:1) in the cytosol. Phosphatidylserine decarboxylase (n-C18:1) (EC 4.1.1.65), encoded by BDLOJB_04308. MetaNetX MNXR103235.
- 2-hexadecanoyl-sn-glycerol 3-phosphate + H2O => Glycerol 3-phosphate + 2 H+ + Hexadecanoate (n-C16:0) in the cytosol. Lysophospholipase L2 (2-acylglycerophosphotidate, n-C16:0) (EC 3.1.1.5), encoded by BDLOJB_02099. MetaNetX MNXR101165.
- Glycerol 3-phosphate + Palmitoyl-ACP (n-C16:0ACP) => 1-hexadecanoyl-sn-glycerol 3-phosphate + Acyl carrier protein in the cytosol. Glycerol-3-phosphate acyltransferase (C16:0) (EC 2.3.1.15), encoded by BDLOJB_02632. MetaNetX MNXR99857.
- Glycerol 3-phosphate + Cis-octadec-11-enoyl-[acyl-carrier protein] (n-C18:1) => 1-octadec-11-enoyl-sn-glycerol 3-phosphate + Acyl carrier protein in the cytosol. Glycerol-3-phosphate acyltransferase (C18:1) (EC 2.3.1.15), encoded by BDLOJB_02632. MetaNetX MNXR99862.
- Dihydroxyacetone phosphate + H+ + NADH <=> Glycerol 3-phosphate + NAD+ in the cytosol. Glycerol 3 phosphate dehydrogenase  NAD (EC 1.1.1.8, 1.1.1.94), encoded by BDLOJB_02257. Rhea 11092, 11093; KEGG R00842; MetaNetX MNXR99876.
- Glycerol 3-phosphate + Menaquinone 7 => Dihydroxyacetone phosphate + Menaquinol 7 in the cytosol. Glycerol 3 phosphate dehydrogenase  menaquinone 7, encoded by BDLOJB_01188. MetaNetX MNXR99879.
- 2-octadec-11-enoyl-sn-glycerol 3-phosphate + H2O => Glycerol 3-phosphate + 2 H+ + Octadecenoate (n-C18:1) in the cytosol. Lysophospholipase L2 (2-acylglycerophosphotidate, n-C18:1), encoded by BDLOJB_02099. MetaNetX MNXR101168.
- 2-Acyl-sn-glycero-3-phosphoglycerol (n-C18:1) + ATP + Octadecenoate (n-C18:1) => AMP + Phosphatidylglycerol (dioctadec-11-enoyl, n-C18:1) + Diphosphate in the cytosol. 2-acyl-glycerophospho-glycerol acyltransferase (n-C18:1), no gene assigned. MetaNetX MNXR94777.
- 2-Acyl-sn-glycero-3-phosphoethanolamine (n-C18:1) + H2O => Sn-Glycero-3-phosphoethanolamine + H+ + Octadecenoate (n-C18:1) in the cytosol. Lysophospholipase L2 (2-acylglycerophosphoethanolamine, n-C18:1), encoded by BDLOJB_02099. MetaNetX MNXR101189.
- Sn-Glycero-3-phosphoethanolamine + H2O => Ethanolamine + Glycerol 3-phosphate + H+ in the cytosol. Glycerophosphodiester phosphodiesterase (Glycerophosphoethanolamine) (EC 3.1.4.2, 3.1.4.46), encoded by BDLOJB_02889 or BDLOJB_04357. Rhea 29319, 29320; KEGG R01470; MetaNetX MNXR100411.
- 2-Acyl-sn-glycero-3-phosphoglycerol (n-C16:0) + H2O => Glycerophosphoglycerol + H+ + Hexadecanoate (n-C16:0) in the cytosol. Lysophospholipase L2 (2-acylglycerophosphoglycerol, n-C16:0), encoded by BDLOJB_02099. MetaNetX MNXR101193.
- Glycerophosphoglycerol + H2O => Glycerol 3-phosphate + Glycerol + H+ in the cytosol. Glycerophosphodiester phosphodiesterase (Glycerophosphoglycerol) (EC 3.1.4.46), encoded by BDLOJB_02889 or BDLOJB_04357. MetaNetX MNXR100413.
- H2O + Phosphatidylglycerophosphate (dihexadecanoyl, n-C16:0) => Phosphatidylglycerol (dihexadecanoyl, n-C16:0) + Phosphate in the periplasm. Phosphatidylglycerol phosphate phosphatase (periplasm, n-C16:0) (EC 3.1.3.27), no gene assigned. MetaNetX MNXR102563.
- H2O + Phosphatidylglycerol (dihexadecanoyl, n-C16:0) => 2-Acyl-sn-glycero-3-phosphoglycerol (n-C16:0) + H+ + Hexadecanoate (n-C16:0) in the periplasm. Phospholipase A1 (phosphatidylglycerol, n-C16:0) (periplasm), encoded by BDLOJB_00801. MetaNetX MNXR102984.
- H2O + 1,2-dihexadecanoyl-sn-glycerol 3-phosphate => 2-hexadecanoyl-sn-glycerol 3-phosphate + Hexadecanoate (n-C16:0) in the periplasm. Phospholipase A1 (phosphatidate, n-C16:0) (periplasm) (EC 3.1.1.32), encoded by BDLOJB_00801. MetaNetX MNXR102970.
- H2O + 1,2-dioctadec-11-enoyl-sn-glycerol 3-phosphate => 2-octadec-11-enoyl-sn-glycerol 3-phosphate + Octadecenoate (n-C18:1) in the periplasm. Phospholipase A1 (phosphatidate, n-C18:1) (periplasm), encoded by BDLOJB_00801. MetaNetX MNXR102973.
- H2O + Phosphatidylethanolamine (dioctadec-11-enoyl, n-C18:1) => 2-Acyl-sn-glycero-3-phosphoethanolamine (n-C18:1) + H+ + Octadecenoate (n-C18:1) in the periplasm. Phospholipase A1 (phosphatidylethanolamine, n-C18:1) (periplasm), encoded by BDLOJB_00801. MetaNetX MNXR102980.
- H2O + Phosphatidylglycerol (didodecanoyl, n-C12:0) => 2-Acyl-sn-glycero-3-phosphoglycerol (n-C12:0) + Dodecanoate (n-C12:0) + H+ in the periplasm. Phospholipase A1 (phosphatidylglycerol, n-C12:0) (periplasm), encoded by BDLOJB_00801. MetaNetX MNXR102981.
- H2O + Phosphatidylglycerol (ditetradecanoyl, n-C14:0) => 2-Acyl-sn-glycero-3-phosphoglycerol (n-C14:0) + H+ + Tetradecanoate (n-C14:0) in the periplasm. Phospholipase A1 (phosphatidylglycerol, n-C14:0) (periplasm), encoded by BDLOJB_00801. MetaNetX MNXR102982.
- H2O + Phosphatidylglycerol (ditetradec-7-enoyl, n-C14:1) => 2-Acyl-sn-glycero-3-phosphoglycerol (n-C14:1) + H+ + Tetradecenoate (n-C14:1) in the periplasm. Phospholipase A1 (phosphatidylglycerol, n-C14:1) (periplasm), encoded by BDLOJB_00801. MetaNetX MNXR102983.
- H2O + Phosphatidylglycerol (dioctadecanoyl, n-C18:0) => 2-Acyl-sn-glycero-3-phosphoglycerol (n-C18:0) + H+ + Octadecanoate (n-C18:0) in the periplasm. Phospholipase A1 (phosphatidylglycerol, n-C18:0) (periplasm), encoded by BDLOJB_00801. MetaNetX MNXR102986.
- H2O + Phosphatidylglycerol (dioctadec-11-enoyl, n-C18:1) => 2-Acyl-sn-glycero-3-phosphoglycerol (n-C18:1) + H+ + Octadecenoate (n-C18:1) in the periplasm. Phospholipase A1 (phosphatidylglycerol, n-C18:1) (periplasm), encoded by BDLOJB_00801. MetaNetX MNXR102987.
- CDP-1,2-didodecanoylglycerol + H2O => CMP + 2 H+ + 1,2-didodecanoyl-sn-glycerol 3-phosphate in the cytosol. CDP-Diacylglycerol pyrophostatase (n-C12:0) (EC 3.6.1.26), no gene assigned. MetaNetX MNXR96500.
- CTP + H+ + 1,2-didodecanoyl-sn-glycerol 3-phosphate => CDP-1,2-didodecanoylglycerol + Diphosphate in the cytosol. CDP-diacylglycerol synthetase (n-C12:0) (EC 2.7.7.41), encoded by BDLOJB_04064 or BDLOJB_04309. MetaNetX MNXR97154.
- CDP-1,2-ditetradecanoylglycerol + H2O => CMP + 2 H+ + 1,2-ditetradecanoyl-sn-glycerol 3-phosphate in the cytosol. CDP-Diacylglycerol pyrophostatase (n-C14:0) (EC 3.6.1.26), no gene assigned. MetaNetX MNXR96501.
- CTP + H+ + 1,2-ditetradecanoyl-sn-glycerol 3-phosphate => CDP-1,2-ditetradecanoylglycerol + Diphosphate in the cytosol. CDP-diacylglycerol synthetase (n-C14:0) (EC 2.7.7.41), encoded by BDLOJB_04064 or BDLOJB_04309. MetaNetX MNXR97155.
- CDP-1,2-dioctadecanoylglycerol + H2O => CMP + 2 H+ + 1,2-dioctadecanoyl-sn-glycerol 3-phosphate in the cytosol. CDP-Diacylglycerol pyrophostatase (n-C18:0) (EC 3.6.1.26), no gene assigned. MetaNetX MNXR96506.
- CTP + H+ + 1,2-dioctadecanoyl-sn-glycerol 3-phosphate => CDP-1,2-dioctadecanoylglycerol + Diphosphate in the cytosol. CDP-diacylglycerol synthetase (n-C18:0) (EC 2.7.7.41), encoded by BDLOJB_04064 or BDLOJB_04309. MetaNetX MNXR97160.
- Cardiolipin (tetrahexadec-9-enoyl, n-C16:1) + H2O => H+ + 1,2-dihexadec-9-enoyl-sn-glycerol 3-phosphate + Phosphatidylglycerol (dihexadec-9-enoyl, n-C16:1) in the periplasm. Cardiolipin hydrolase (periplasm, n-C16:1), no gene assigned. MetaNetX MNXR96778.
- H2O + 1,2-dihexadec-9-enoyl-sn-glycerol 3-phosphate => 1,2-Diacyl-sn-glycerol (dihexadec-9-enoyl, n-C16:1) + Phosphate in the periplasm. Phosphatidate phosphatase (periplasmic, n-C16:1), no gene assigned. MetaNetX MNXR102353.
- 2 Phosphatidylglycerol (dihexadec-9-enoyl, n-C16:1) <=> Cardiolipin (tetrahexadec-9-enoyl, n-C16:1) + Glycerol in the periplasm. Cardiolipin synthase (periplasmic, n-C16:1), no gene assigned. MetaNetX MNXR96786.
- 1,2-Diacyl-sn-glycerol (dihexadec-9-enoyl, n-C16:1) + ATP => ADP + H+ + 1,2-dihexadec-9-enoyl-sn-glycerol 3-phosphate in the cytosol. Diacylglycerol kinase (n-C16:1), no gene assigned. MetaNetX MNXR97097.
- CTP + H+ + 1,2-dihexadec-9-enoyl-sn-glycerol 3-phosphate => CDP-1,2-dihexadec-9-enoylglycerol + Diphosphate in the cytosol. CDP-diacylglycerol synthetase (n-C16:1) (EC 2.7.7.41), encoded by BDLOJB_04064 or BDLOJB_04309. MetaNetX MNXR97159.
- CDP-1,2-dihexadec-9-enoylglycerol + L-Serine => CMP + H+ + Phosphatidylserine (dihexadec-9-enoyl, n-C16:1) in the cytosol. Phosphatidylserine syntase (n-C16:1) (EC 2.7.8.8), encoded by BDLOJB_01754. MetaNetX MNXR103270.
- H+ + Phosphatidylserine (dihexadec-9-enoyl, n-C16:1) => CO2 + Phosphatidylethanolamine (dihexadec-9enoyl, n-C16:1) in the cytosol. Phosphatidylserine decarboxylase (n-C16:1) (EC 4.1.1.65), encoded by BDLOJB_04308. MetaNetX MNXR103233.
- H2O + 1,2-dihexadec-9-enoyl-sn-glycerol 3-phosphate => 1,2-Diacyl-sn-glycerol (dihexadec-9-enoyl, n-C16:1) + Phosphate in the cytosol. Phosphatidate phosphatase (n-C16:1), encoded by BDLOJB_03301. MetaNetX MNXR102353.